Aminobenzoate degradation - Gordonia sp. 135
KEGG pathway god00627
Organism: Gordonia sp. 135 (Prokaryotes > Bacteria > Actinomycetota > Gordonia)
The steps and any description are KEGG's general ones. This genome's genes are matched to them by orthology.
Only part of this genome's gene assignments is listed here.
Class: Metabolism > Xenobiotics biodegradation and metabolism

[Reactions]
  Benzoyl phosphate => Benzoate. Benzoyl phosphate + H2O <=> Benzoate + Orthophosphate (R01421, EC 3.6.1.7). Catalysed by acylphosphatase: GKZ92_13765.
  Crotonoyl-CoA => (S)-3-Hydroxybutanoyl-CoA. (S)-3-Hydroxybutanoyl-CoA <=> Crotonoyl-CoA + H2O (R03026, EC 4.2.1.17). Catalysed by enoyl-CoA hydratase: GKZ92_03910, GKZ92_15935, GKZ92_19875.
  Benzamide => Benzoate. Benzamide + H2O <=> Benzoate + Ammonia (R05590, EC 3.5.1.4). Catalysed by amidase: GKZ92_03000, GKZ92_21695.
